Peptidoglycan biosynthesis in an organism or community that the file does not name
Subsystem of bin20_SPAdes_re-assembly_contigs.fa_assembly.RAST.mdl (vicru93/Community-scale-metabolic-modelling-in-AD), a genome-scale metabolic model of an organism or community that the file does not name. It holds 4 reactions and 6 genes.
The model file names no subsystems; reactions are grouped by the subsystem or pathway that their identifiers have in BiGG, VMH, KEGG or MetaCyc, so a group may be only a fragment of its pathway.

- ATP + Ala-Ala + UDP-N-acetylmuramoyl-L-alanyl-gamma-D-glutamyl-L-lysine => ADP + Phosphate + H+ + UDPMurAc(oyl-L-Ala-D-gamma-Glu-L-Lys-D-Ala-D-Ala) in the cytosol. UDP-N-acetylmuramoyl-L-alanyl-D-glutamyl-L-lysine:alanyl-D-alanine (EC 6.3.2.10), encoded by bin20_SPAdes_re-assembly_contigs.fa_assembly.RAST.CDS.364_mRNA and bin20_SPAdes_re-assembly_contigs.fa_assembly.RAST.CDS.364.
- H2O + Bactoprenyl diphosphate => Phosphate + 2 H+ + Undecaprenylphosphate in the cytosol. Undecaprenyl-diphosphate phosphohydrolase (EC 3.6.1.27), encoded by bin20_SPAdes_re-assembly_contigs.fa_assembly.RAST.CDS.539 and bin20_SPAdes_re-assembly_contigs.fa_assembly.RAST.CDS.539_mRNA and bin20_SPAdes_re-assembly_contigs.fa_assembly.RAST.CDS.311 and bin20_SPAdes_re-assembly_contigs.fa_assembly.RAST.CDS.311_mRNA.
- Undecaprenylphosphate + UDP-N-acetylmuramoyl-L-alanyl-D-glutamyl-6-carboxy-L-lysyl-D-alanyl- D-alanine => UMP + Undecaprenyl-diphospho-N-acetylmuramoyl-L-alanyl-D-glutamyl-meso-2-6-diaminopimeloyl-D-alanyl-D-alanine in the cytosol. UDP-N-acetylmuramoyl-L-alanyl-gamma-D-glutamyl-meso-2,6-diaminopimeloyl-D-alanyl-D-alanine:undecaprenyl-phosphate phospho-N-acetylmuramoyl-pentapeptide-transferase (EC 2.7.8.13), no gene assigned.
- Undecaprenyl-diphospho-N-acetylmuramoyl-L-alanyl-D-glutamyl-meso-2-6-diaminopimeloyl-D-alanyl-D-alanine + UDP-N-acetylglucosamine => UDP + Undecaprenyl-diphospho-N-acetylmuramoyl--N-acetylglucosamine-L-ala-D-glu-meso-2-6-diaminopimeloyl-D-ala-D-ala in the cytosol. UDP-N-acetyl-D-glucosamine:undecaprenyl-diphospho-N-acetylmuramoyl-L-alanyl-gamma-D-glutamyl-meso-2,6-diaminopimeloyl-D-alanyl-D-alanine 4-beta-N-acetylglucosaminlytransferase (EC 2.4.1.227), no gene assigned.

Genes: bin20_SPAdes_re-assembly_contigs.fa_assembly.RAST.CDS.364_mRNA, bin20_SPAdes_re-assembly_contigs.fa_assembly.RAST.CDS.364, bin20_SPAdes_re-assembly_contigs.fa_assembly.RAST.CDS.539, bin20_SPAdes_re-assembly_contigs.fa_assembly.RAST.CDS.539_mRNA, bin20_SPAdes_re-assembly_contigs.fa_assembly.RAST.CDS.311, bin20_SPAdes_re-assembly_contigs.fa_assembly.RAST.CDS.311_mRNA